Exchange/demand reaction in Lactobacillus reuteri I49
Subsystem of AGORA2 Lactobacillus reuteri I49, a genome-scale metabolic model of Lactobacillus reuteri I49, version 2.01. It holds 141 reactions and 111 genes.
Reactions are grouped by the subsystem they have in other AGORA2 strains.

reaction | equation | compartment | EC | gene rule | PMID
DM_atp_c_: Demand for ATP, Cytosolic | ATP + H2O => ADP + H+ + phosphate | cytoplasm | - | - | -
dreplication: DNA replication | => DNA replication | cytoplasm | - | Lactobacillus_reuteri_I49__.RAST.CDS.28 and unknown gene and Lactobacillus_reuteri_I49__.RAST.CDS.1605 and Lactobacillus_reuteri_I49__.RAST.CDS.369 and Lactobacillus_reuteri_I49__.RAST.CDS.1606 and (Lactobacillus_reuteri_I49__.RAST.CDS.406 or Lactobacillus_reuteri_I49__.RAST.CDS.456) and Lactobacillus_reuteri_I49__.RAST.CDS.896 and Lactobacillus_reuteri_I49__.RAST.CDS.1610 and Lactobacillus_reuteri_I49__.RAST.CDS.804 and Lactobacillus_reuteri_I49__.RAST.CDS.462 and Lactobacillus_reuteri_I49__.RAST.CDS.819 and Lactobacillus_reuteri_I49__.RAST.CDS.489 and Lactobacillus_reuteri_I49__.RAST.CDS.488 and Lactobacillus_reuteri_I49__.RAST.CDS.471 and unknown gene and Lactobacillus_reuteri_I49__.RAST.CDS.1609 and Lactobacillus_reuteri_I49__.RAST.CDS.485 and Lactobacillus_reuteri_I49__.RAST.CDS.1080 and Lactobacillus_reuteri_I49__.RAST.CDS.449 and Lactobacillus_reuteri_I49__.RAST.CDS.461 and Lactobacillus_reuteri_I49__.RAST.CDS.1081 and Lactobacillus_reuteri_I49__.RAST.CDS.22 and Lactobacillus_reuteri_I49__.RAST.CDS.1612 | -
pbiosynthesis: Protein biosynthesis | => Protein biosynthesis | cytoplasm | - | Lactobacillus_reuteri_I49__.RAST.CDS.1114 and Lactobacillus_reuteri_I49__.RAST.CDS.1087 and Lactobacillus_reuteri_I49__.RAST.CDS.1916 and Lactobacillus_reuteri_I49__.RAST.CDS.1611 and Lactobacillus_reuteri_I49__.RAST.CDS.1123 and Lactobacillus_reuteri_I49__.RAST.CDS.1113 and Lactobacillus_reuteri_I49__.RAST.CDS.1876 and Lactobacillus_reuteri_I49__.RAST.CDS.1613 and Lactobacillus_reuteri_I49__.RAST.CDS.800 and Lactobacillus_reuteri_I49__.RAST.CDS.1110 and Lactobacillus_reuteri_I49__.RAST.CDS.222 and Lactobacillus_reuteri_I49__.RAST.CDS.1118 and Lactobacillus_reuteri_I49__.RAST.CDS.1100 and Lactobacillus_reuteri_I49__.RAST.CDS.1105 and Lactobacillus_reuteri_I49__.RAST.CDS.1086 and Lactobacillus_reuteri_I49__.RAST.CDS.1881 and Lactobacillus_reuteri_I49__.RAST.CDS.435 and Lactobacillus_reuteri_I49__.RAST.CDS.1816 and Lactobacillus_reuteri_I49__.RAST.CDS.1823 and Lactobacillus_reuteri_I49__.RAST.CDS.447 and Lactobacillus_reuteri_I49__.RAST.CDS.1843 and Lactobacillus_reuteri_I49__.RAST.CDS.1094 and Lactobacillus_reuteri_I49__.RAST.CDS.6 and Lactobacillus_reuteri_I49__.RAST.CDS.1527 and Lactobacillus_reuteri_I49__.RAST.CDS.1615 and Lactobacillus_reuteri_I49__.RAST.CDS.893 and Lactobacillus_reuteri_I49__.RAST.CDS.1107 and Lactobacillus_reuteri_I49__.RAST.CDS.836 and Lactobacillus_reuteri_I49__.RAST.CDS.894 and Lactobacillus_reuteri_I49__.RAST.CDS.1115 and Lactobacillus_reuteri_I49__.RAST.CDS.855 and Lactobacillus_reuteri_I49__.RAST.CDS.1077 and Lactobacillus_reuteri_I49__.RAST.CDS.218 and Lactobacillus_reuteri_I49__.RAST.CDS.945 and Lactobacillus_reuteri_I49__.RAST.CDS.251 and Lactobacillus_reuteri_I49__.RAST.CDS.1 and Lactobacillus_reuteri_I49__.RAST.CDS.818 and Lactobacillus_reuteri_I49__.RAST.CDS.1111 and Lactobacillus_reuteri_I49__.RAST.CDS.1715 and unknown gene and Lactobacillus_reuteri_I49__.RAST.CDS.1104 and Lactobacillus_reuteri_I49__.RAST.CDS.1109 and Lactobacillus_reuteri_I49__.RAST.CDS.448 and Lactobacillus_reuteri_I49__.RAST.CDS.372 and Lactobacillus_reuteri_I49__.RAST.CDS.1767 and Lactobacillus_reuteri_I49__.RAST.CDS.1120 and Lactobacillus_reuteri_I49__.RAST.CDS.795 and Lactobacillus_reuteri_I49__.RAST.CDS.398 and Lactobacillus_reuteri_I49__.RAST.CDS.872 and Lactobacillus_reuteri_I49__.RAST.CDS.1078 and Lactobacillus_reuteri_I49__.RAST.CDS.811 and Lactobacillus_reuteri_I49__.RAST.CDS.1092 and Lactobacillus_reuteri_I49__.RAST.CDS.1108 and (Lactobacillus_reuteri_I49__.RAST.CDS.770 or Lactobacillus_reuteri_I49__.RAST.CDS.1106) and (Lactobacillus_reuteri_I49__.RAST.CDS.1919 or Lactobacillus_reuteri_I49__.RAST.CDS.864) and Lactobacillus_reuteri_I49__.RAST.CDS.371 and Lactobacillus_reuteri_I49__.RAST.CDS.1500 and Lactobacillus_reuteri_I49__.RAST.CDS.1096 and Lactobacillus_reuteri_I49__.RAST.CDS.432 and Lactobacillus_reuteri_I49__.RAST.CDS.1116 and Lactobacillus_reuteri_I49__.RAST.CDS.883 and Lactobacillus_reuteri_I49__.RAST.CDS.1102 and Lactobacillus_reuteri_I49__.RAST.CDS.920 and Lactobacillus_reuteri_I49__.RAST.CDS.7 and Lactobacillus_reuteri_I49__.RAST.CDS.1095 and Lactobacillus_reuteri_I49__.RAST.CDS.1117 and Lactobacillus_reuteri_I49__.RAST.CDS.871 and Lactobacillus_reuteri_I49__.RAST.CDS.1119 and Lactobacillus_reuteri_I49__.RAST.CDS.320 and Lactobacillus_reuteri_I49__.RAST.CDS.1112 and Lactobacillus_reuteri_I49__.RAST.CDS.1103 and Lactobacillus_reuteri_I49__.RAST.CDS.1485 and Lactobacillus_reuteri_I49__.RAST.CDS.1076 and Lactobacillus_reuteri_I49__.RAST.CDS.1124 and Lactobacillus_reuteri_I49__.RAST.CDS.1101 and Lactobacillus_reuteri_I49__.RAST.CDS.838 and Lactobacillus_reuteri_I49__.RAST.CDS.1604 | -
rtranscription: RNA transcription | => RNA transcription | cytoplasm | - | Lactobacillus_reuteri_I49__.RAST.CDS.1603 and Lactobacillus_reuteri_I49__.RAST.CDS.1093 and Lactobacillus_reuteri_I49__.RAST.CDS.473 and Lactobacillus_reuteri_I49__.RAST.CDS.450 and unknown gene and Lactobacillus_reuteri_I49__.RAST.CDS.408 and Lactobacillus_reuteri_I49__.RAST.CDS.1128 and Lactobacillus_reuteri_I49__.RAST.CDS.797 and unknown gene and Lactobacillus_reuteri_I49__.RAST.CDS.1127 and Lactobacillus_reuteri_I49__.RAST.CDS.1625 and Lactobacillus_reuteri_I49__.RAST.CDS.1624 and Lactobacillus_reuteri_I49__.RAST.CDS.805 | -
Boundary reactions, cytoplasm, leaves the system: 4-Hydroxy-benzyl alcohol; 5-deoxyribose; 5-Methylthio-D-ribose; glycolaldehyde.
Boundary reactions, cytoplasm, both ways: 4,5-dihydroxy-2,3-pentanedione; Produced biomass; Peptidoglycan polymer (n-1 subunits); 5,6-Dimethylbenzimidazole; Reduced glutathione.
Boundary reactions, extracellular, both ways: (S)-propane-1,2-diol; Propane-1,3-diol; meso-2,6-Diaminoheptanedioate; 4-Aminobutanoate; 4-Aminobenzoate; 4-hydroxybenzoate; 5-Methyltetrahydrofolate; Acetate; Acetaldehyde; N-acetyl-D-glucosamine; Adenine; Adenosylcobalamin; 2-Oxoglutarate; D-alanine; L-alanine; L-arabinose; Arbutin; L-arginine; L-asparagine; L-aspartate; Biotin; benzoate; Benzamide; calcium(2+); Cob(I)alamin; Cob(II)alamin; Cadmium; cellobiose; Chloride; Carbon dioxide; Co2+; cytosine; Cu2+; L-cysteine; laurate; Dextrin; Diacetyl; 2-deoxy-D-ribose; Ethanol; Fe2+; Fe3+; Folate; Formate; D-Fructose; Fumarate; D-Galactose; galactitol; D-Glucosamine; D-glucose; D-gluconate; L-glutamine; L-glutamate; Glycine; glycine betaine; Glycerol; Glycerol 3-phosphate; Oxidized glutathione; Guanine; proton; Water; Hydrogen sulfide; Hg2+; L-histidine; Hypoxanthine; L-isoleucine; potassium; D-lactate; L-lactate; L-leucine; L-lysine; L-malate; Maltose; D-Mannose; mannotriose (beta-1,4); Melibiose; D-Methionine; L-methionine; L-methionine-R-sulfoxide; L-Methionine Sulfoxide; magnesium; Mn2+; D-Mannitol; Menaquinone 7; Sodium; Nicotinate; Ammonium; Nitrite; Nitrate; O2; Ornithine; Lead; L-phenylalanine; Protoheme; hydrogenphosphate; (R)-Pantothenate; Propionate; Propanal; 1-Propanol; L-proline; Putrescine; Pyridoxine; Ubiquinone-8; Raffinose; D-ribose; Riboflavin; Salicin; D-glucitol; D-serine; L-serine; sulfate; Spermidine; Stachyose; Succinate; Sucrose; 5,6,7,8-Tetrahydrofolate; Thiamin; L-threonine; Thymidine; Trehalose; L-tryptophan; thiosulfate(2-); L-tyrosine; uracil; Urea; L-valine; Xanthine; aldehydo-D-xylose; Zinc.

Genes: Lactobacillus_reuteri_I49__.RAST.CDS.28, Lactobacillus_reuteri_I49__.RAST.CDS.1605, Lactobacillus_reuteri_I49__.RAST.CDS.369, Lactobacillus_reuteri_I49__.RAST.CDS.1606, Lactobacillus_reuteri_I49__.RAST.CDS.406, Lactobacillus_reuteri_I49__.RAST.CDS.456, Lactobacillus_reuteri_I49__.RAST.CDS.896, Lactobacillus_reuteri_I49__.RAST.CDS.1610, Lactobacillus_reuteri_I49__.RAST.CDS.804, Lactobacillus_reuteri_I49__.RAST.CDS.462, Lactobacillus_reuteri_I49__.RAST.CDS.819, Lactobacillus_reuteri_I49__.RAST.CDS.489, Lactobacillus_reuteri_I49__.RAST.CDS.488, Lactobacillus_reuteri_I49__.RAST.CDS.471, Lactobacillus_reuteri_I49__.RAST.CDS.1609, Lactobacillus_reuteri_I49__.RAST.CDS.485, Lactobacillus_reuteri_I49__.RAST.CDS.1080, Lactobacillus_reuteri_I49__.RAST.CDS.449, Lactobacillus_reuteri_I49__.RAST.CDS.461, Lactobacillus_reuteri_I49__.RAST.CDS.1081, Lactobacillus_reuteri_I49__.RAST.CDS.22, Lactobacillus_reuteri_I49__.RAST.CDS.1612, Lactobacillus_reuteri_I49__.RAST.CDS.1114, Lactobacillus_reuteri_I49__.RAST.CDS.1087, Lactobacillus_reuteri_I49__.RAST.CDS.1916, Lactobacillus_reuteri_I49__.RAST.CDS.1611, Lactobacillus_reuteri_I49__.RAST.CDS.1123, Lactobacillus_reuteri_I49__.RAST.CDS.1113, Lactobacillus_reuteri_I49__.RAST.CDS.1876, Lactobacillus_reuteri_I49__.RAST.CDS.1613, Lactobacillus_reuteri_I49__.RAST.CDS.800, Lactobacillus_reuteri_I49__.RAST.CDS.1110, Lactobacillus_reuteri_I49__.RAST.CDS.222, Lactobacillus_reuteri_I49__.RAST.CDS.1118, Lactobacillus_reuteri_I49__.RAST.CDS.1100, Lactobacillus_reuteri_I49__.RAST.CDS.1105, Lactobacillus_reuteri_I49__.RAST.CDS.1086, Lactobacillus_reuteri_I49__.RAST.CDS.1881, Lactobacillus_reuteri_I49__.RAST.CDS.435, Lactobacillus_reuteri_I49__.RAST.CDS.1816, Lactobacillus_reuteri_I49__.RAST.CDS.1823, Lactobacillus_reuteri_I49__.RAST.CDS.447, Lactobacillus_reuteri_I49__.RAST.CDS.1843, Lactobacillus_reuteri_I49__.RAST.CDS.1094, Lactobacillus_reuteri_I49__.RAST.CDS.6, Lactobacillus_reuteri_I49__.RAST.CDS.1527, Lactobacillus_reuteri_I49__.RAST.CDS.1615, Lactobacillus_reuteri_I49__.RAST.CDS.893, Lactobacillus_reuteri_I49__.RAST.CDS.1107, Lactobacillus_reuteri_I49__.RAST.CDS.836, Lactobacillus_reuteri_I49__.RAST.CDS.894, Lactobacillus_reuteri_I49__.RAST.CDS.1115, Lactobacillus_reuteri_I49__.RAST.CDS.855, Lactobacillus_reuteri_I49__.RAST.CDS.1077, Lactobacillus_reuteri_I49__.RAST.CDS.218, Lactobacillus_reuteri_I49__.RAST.CDS.945, Lactobacillus_reuteri_I49__.RAST.CDS.251, Lactobacillus_reuteri_I49__.RAST.CDS.1, Lactobacillus_reuteri_I49__.RAST.CDS.818, Lactobacillus_reuteri_I49__.RAST.CDS.1111, Lactobacillus_reuteri_I49__.RAST.CDS.1715, Lactobacillus_reuteri_I49__.RAST.CDS.1104, Lactobacillus_reuteri_I49__.RAST.CDS.1109, Lactobacillus_reuteri_I49__.RAST.CDS.448, Lactobacillus_reuteri_I49__.RAST.CDS.372, Lactobacillus_reuteri_I49__.RAST.CDS.1767, Lactobacillus_reuteri_I49__.RAST.CDS.1120, Lactobacillus_reuteri_I49__.RAST.CDS.795, Lactobacillus_reuteri_I49__.RAST.CDS.398, Lactobacillus_reuteri_I49__.RAST.CDS.872, Lactobacillus_reuteri_I49__.RAST.CDS.1078, Lactobacillus_reuteri_I49__.RAST.CDS.811, Lactobacillus_reuteri_I49__.RAST.CDS.1092, Lactobacillus_reuteri_I49__.RAST.CDS.1108, Lactobacillus_reuteri_I49__.RAST.CDS.770, Lactobacillus_reuteri_I49__.RAST.CDS.1106, Lactobacillus_reuteri_I49__.RAST.CDS.1919, Lactobacillus_reuteri_I49__.RAST.CDS.864, Lactobacillus_reuteri_I49__.RAST.CDS.371, Lactobacillus_reuteri_I49__.RAST.CDS.1500, Lactobacillus_reuteri_I49__.RAST.CDS.1096, Lactobacillus_reuteri_I49__.RAST.CDS.432, Lactobacillus_reuteri_I49__.RAST.CDS.1116, Lactobacillus_reuteri_I49__.RAST.CDS.883, Lactobacillus_reuteri_I49__.RAST.CDS.1102, Lactobacillus_reuteri_I49__.RAST.CDS.920, Lactobacillus_reuteri_I49__.RAST.CDS.7, Lactobacillus_reuteri_I49__.RAST.CDS.1095, Lactobacillus_reuteri_I49__.RAST.CDS.1117, Lactobacillus_reuteri_I49__.RAST.CDS.871, Lactobacillus_reuteri_I49__.RAST.CDS.1119, Lactobacillus_reuteri_I49__.RAST.CDS.320, Lactobacillus_reuteri_I49__.RAST.CDS.1112, Lactobacillus_reuteri_I49__.RAST.CDS.1103, Lactobacillus_reuteri_I49__.RAST.CDS.1485, Lactobacillus_reuteri_I49__.RAST.CDS.1076, Lactobacillus_reuteri_I49__.RAST.CDS.1124, Lactobacillus_reuteri_I49__.RAST.CDS.1101, Lactobacillus_reuteri_I49__.RAST.CDS.838, Lactobacillus_reuteri_I49__.RAST.CDS.1604, Lactobacillus_reuteri_I49__.RAST.CDS.1603, Lactobacillus_reuteri_I49__.RAST.CDS.1093, Lactobacillus_reuteri_I49__.RAST.CDS.473, Lactobacillus_reuteri_I49__.RAST.CDS.450, Lactobacillus_reuteri_I49__.RAST.CDS.408, Lactobacillus_reuteri_I49__.RAST.CDS.1128, Lactobacillus_reuteri_I49__.RAST.CDS.797, Lactobacillus_reuteri_I49__.RAST.CDS.1127, Lactobacillus_reuteri_I49__.RAST.CDS.1625, Lactobacillus_reuteri_I49__.RAST.CDS.1624, Lactobacillus_reuteri_I49__.RAST.CDS.805